Metabolic pathways - Listeria monocytogenes SLCC2479 (serotype 3c) (part 5 of 6)
KEGG pathway lmoy01100
Organism: Listeria monocytogenes SLCC2479 (serotype 3c) (Prokaryotes > Bacteria > Bacilli > Listeria)
The steps and any description are KEGG's general ones. This genome's genes are matched to them by orthology.

Further reactions:
- Deoxyguanosine <=> Guanine. Deoxyguanosine + Orthophosphate <=> Guanine + 2-Deoxy-D-ribose 1-phosphate (R01969, EC 2.4.2.1). Catalysed by purine-nucleoside phosphorylase: punA; purine-nucleoside phosphorylase: deoD.
- GTP <=> dGTP. GTP + Formate <=> dGTP + CO2 + H2O (R11633, EC 1.1.98.6). Catalysed by ribonucleoside-triphosphate reductase (formate): nrdD (LMOSLCC2479_0279).
- Dihydrofolate <=> Folate. Dihydrofolate + NAD+ <=> Folate + NADH + H+ (R02235, EC 1.5.1.3). Catalysed by dihydrofolate reductase: folA.
- Folate <=> Tetrahydrofolate. Tetrahydrofolate + 2 NAD+ <=> Folate + 2 NADH + 2 H+ (R00937, EC 1.5.1.3). Catalysed by dihydrofolate reductase: folA.
- Folinic acid <=> 5,10-Methenyltetrahydrofolate. ATP + Folinic acid + H+ <=> ADP + Orthophosphate + 5,10-Methenyltetrahydrofolate (R02301, EC 6.3.3.2). Catalysed by 5-formyltetrahydrofolate cyclo-ligase: LMOSLCC2479_1396.
- Tetrahydrofolate <=> 10-Formyltetrahydrofolate. L-Methionyl-tRNA + 10-Formyltetrahydrofolate <=> Tetrahydrofolate + N-Formylmethionyl-tRNA (R03940, EC 2.1.2.9). Catalysed by methionyl-tRNA formyltransferase: fmt (LMOSLCC2479_1887).
- Tetrahydrofolate <=> 5,10-Methenyltetrahydrofolate. 5'-Phosphoribosylglycinamide + 5,10-Methenyltetrahydrofolate + H2O <=> 5'-Phosphoribosyl-N-formylglycinamide + Tetrahydrofolate (R04326, EC 2.1.2.2). Catalysed by phosphoribosylglycinamide formyltransferase 1: purN.
- Folate <=> Tetrahydrofolate. Tetrahydrofolate + 2 NADP+ <=> Folate + 2 NADPH + 2 H+ (R00940, EC 1.5.1.3). Catalysed by dihydrofolate reductase: folA.
- Dihydrofolate <=> Folate. Dihydrofolate + NADP+ <=> Folate + NADPH + H+ (R02236, EC 1.5.1.3). Catalysed by dihydrofolate reductase: folA.
- L-Methionine <=> Methanethiol. O-Acetyl-L-homoserine + Methanethiol <=> L-Methionine + Acetate (R00651, EC 2.5.1.49). Catalysed by O-acetylhomoserine (thiol)-lyase: cysD (LMOSLCC2479_0602).
- Adenosine <=> Adenine. Adenosine + Orthophosphate <=> Adenine + alpha-D-Ribose 1-phosphate (R01561, EC 2.4.2.1). Catalysed by purine-nucleoside phosphorylase: punA; purine-nucleoside phosphorylase: deoD.
- AMP <=> Adenine. AMP + Diphosphate <=> Adenine + 5-Phospho-alpha-D-ribose 1-diphosphate (R00190, EC 2.4.2.7). Catalysed by adenine phosphoribosyltransferase: apt (LMOSLCC2479_1585).
- dATP <=> dADP. dATP + Pyruvate <=> dADP + Phosphoenolpyruvate (R01138, EC 2.7.1.40). Catalysed by pyruvate kinase: pyk.
- dADP <=> dAMP. ATP + dAMP <=> ADP + dADP (R01547, EC 2.7.4.3). Catalysed by adenylate kinase: adk.
- dAMP <=> Deoxyadenosine. dAMP + H2O <=> Deoxyadenosine + Orthophosphate (R02088, EC 3.1.3.5). Catalysed by 5'-nucleotidase: LMOSLCC2479_0129.
- Deoxyadenosine <=> Adenine. Deoxyadenosine + Orthophosphate <=> Adenine + 2-Deoxy-D-ribose 1-phosphate (R02557, EC 2.4.2.1). Catalysed by purine-nucleoside phosphorylase: punA; purine-nucleoside phosphorylase: deoD.
- ATP <=> dATP. ATP + Formate <=> dATP + CO2 + H2O (R11634, EC 1.1.98.6). Catalysed by ribonucleoside-triphosphate reductase (formate): nrdD.
- Methanesulfonic acid <=> Sulfite. Methanesulfonic acid + Reduced FMN + Oxygen <=> FMN + Sulfite + H2O + Formaldehyde (R10206, EC 1.14.14.34, 1.14.14.5). Catalysed by FMN reductase: LMOSLCC2479_2411.
- L-Methionine <=> L-Methionine S-oxide. L-Methionine + Thioredoxin disulfide + H2O <=> L-Methionine S-oxide + Thioredoxin (R02025, EC 1.8.4.14). Catalysed by L-methionine (R)-S-oxide reductase: LMOSLCC2479_1658.
- Cob(I)yrinate a,c diamide <=> Adenosyl cobyrinate a,c diamide. Cob(I)yrinate a,c diamide + ATP <=> Adenosyl cobyrinate a,c diamide + Triphosphate (R05220, EC 2.5.1.17). Catalysed by cob(I)alamin adenosyltransferase: LMOSLCC2479_1206.
- 1-(5'-Phosphoribosyl)-5-amino-4-imidazolecarboxamide <=> 5-Amino-4-imidazolecarboxyamide. 1-(5'-Phosphoribosyl)-5-amino-4-imidazolecarboxamide + Diphosphate <=> 5-Amino-4-imidazolecarboxyamide + 5-Phospho-alpha-D-ribose 1-diphosphate (R04378, EC 2.4.2.7). Catalysed by adenine phosphoribosyltransferase: apt.
- Hypoxanthine <=> Adenine. Adenine + H2O <=> Hypoxanthine + Ammonia (R01244, EC 3.5.4.2). Catalysed by adenine deaminase: adeC (LMOSLCC2479_1806).
- Hypoxanthine <=> Deoxyinosine. Deoxyinosine + Orthophosphate <=> Hypoxanthine + 2-Deoxy-D-ribose 1-phosphate (R02748, EC 2.4.2.1). Catalysed by purine-nucleoside phosphorylase: punA; purine-nucleoside phosphorylase: deoD.
- IMP <=> Hypoxanthine. IMP + Diphosphate <=> Hypoxanthine + 5-Phospho-alpha-D-ribose 1-diphosphate (R01132, EC 2.4.2.8). Catalysed by bifunctional protein TilS/HprT: LMOSLCC2479_0219.
- Dimethylallyl diphosphate <=> tRNA containing 6-isopentenyladenosine. Dimethylallyl diphosphate + tRNA adenine <=> Diphosphate + tRNA containing 6-isopentenyladenosine (R01122, EC 2.5.1.75). Catalysed by tRNA dimethylallyltransferase: miaA (LMOSLCC2479_1354).
- 3-Methyl-2-oxobutanoic acid <=> [Dihydrolipoyllysine-residue (2-methylpropanoyl)transferase] S-(2-methylpropanoyl)dihydrolipoyllysine. 3-Methyl-2-oxobutanoic acid + Enzyme N6-(lipoyl)lysine <=> [Dihydrolipoyllysine-residue (2-methylpropanoyl)transferase] S-(2-methylpropanoyl)dihydrolipoyllysine + CO2 (R01701, EC 1.2.4.4). Catalysed by 2-oxoisovalerate dehydrogenase E1 component subunit alpha: bfmBAA; 2-oxoisovalerate dehydrogenase E1 component subunit beta: bfmBAB.
- 2-Oxobutanoate <=> Propanoyl-CoA. 2-Oxobutanoate + CoA <=> Propanoyl-CoA + Formate (R06987, EC 2.3.1.54). Catalysed by formate C-acetyltransferase: pflB, LMOSLCC2479_1980.
- 2-Oxobutanoate <=> 2-(alpha-Hydroxypropyl)thiamine diphosphate. 2-Oxobutanoate + Thiamin diphosphate <=> 2-(alpha-Hydroxypropyl)thiamine diphosphate + CO2 (R10996, EC 1.2.4.4). Catalysed by 2-oxoisovalerate dehydrogenase E1 component subunit alpha: bfmBAA; 2-oxoisovalerate dehydrogenase E1 component subunit beta: bfmBAB.
- 2-(alpha-Hydroxypropyl)thiamine diphosphate <=> Enzyme N6-(S-propyldihydrolipoyl)lysine. 2-(alpha-Hydroxypropyl)thiamine diphosphate + Enzyme N6-(lipoyl)lysine <=> Enzyme N6-(S-propyldihydrolipoyl)lysine + Thiamin diphosphate (R10997, EC 1.2.4.4). Catalysed by 2-oxoisovalerate dehydrogenase E1 component subunit alpha: bfmBAA; 2-oxoisovalerate dehydrogenase E1 component subunit beta: bfmBAB.
- (S)-3-Methyl-2-oxopentanoic acid <=> [Dihydrolipoyllysine-residue (2-methylpropanoyl)transferase] S-(2-methylbutanoyl)dihydrolipoyllysine. (S)-3-Methyl-2-oxopentanoic acid + Enzyme N6-(lipoyl)lysine <=> [Dihydrolipoyllysine-residue (2-methylpropanoyl)transferase] S-(2-methylbutanoyl)dihydrolipoyllysine + CO2 (R04225, EC 1.2.4.4). Catalysed by 2-oxoisovalerate dehydrogenase E1 component subunit alpha: bfmBAA; 2-oxoisovalerate dehydrogenase E1 component subunit beta: bfmBAB.
- (S)-2-Methylbutanoyl-CoA <=> [Dihydrolipoyllysine-residue (2-methylpropanoyl)transferase] S-(2-methylbutanoyl)dihydrolipoyllysine. (S)-2-Methylbutanoyl-CoA + Enzyme N6-(dihydrolipoyl)lysine <=> CoA + [Dihydrolipoyllysine-residue (2-methylpropanoyl)transferase] S-(2-methylbutanoyl)dihydrolipoyllysine (R03174, EC 2.3.1.168). Catalysed by 2-oxoisovalerate dehydrogenase E2 component (dihydrolipoyl transacylase): bfmBB.
- D-Fructose <=> D-Fructose 6-phosphate. ATP + D-Fructose <=> ADP + D-Fructose 6-phosphate (R00760, EC 2.7.1.4). Catalysed by fructokinase: scrK (LMOSLCC2479_0821).
- D-Fructose 1-phosphate <=> Glycerone phosphate. D-Fructose 1-phosphate <=> Glycerone phosphate + D-Glyceraldehyde (R02568, EC 4.1.2.13). Catalysed by fructose-bisphosphate aldolase, class II: LMOSLCC2479_0359, LMOSLCC2479_2198, LMOSLCC2479_2199.
- D-Fructose 1-phosphate <=> D-Fructose 1,6-bisphosphate. ATP + D-Fructose 1-phosphate <=> ADP + D-Fructose 1,6-bisphosphate (R13203, EC 2.7.1.56). Catalysed by 1-phosphofructokinase: LMOSLCC2479_2159, fruB (LMOSLCC2479_2396).
- D-Mannose <=> D-Mannose 6-phosphate. Protein N(pi)-phospho-L-histidine + D-Mannose <=> Protein histidine + D-Mannose 6-phosphate (R02630, EC 2.7.1.191). Catalysed by mannose PTS system EIIA component: LMOSLCC2479_0021, LMOSLCC2479_0792, LMOSLCC2479_2060; mannose PTS system EIIAB component: manL (LMOSLCC2479_0095); mannose PTS system EIIC component: LMOSLCC2479_0023, manM (LMOSLCC2479_0096), LMOSLCC2479_0790; mannose PTS system EIID component: LMOSLCC2479_0024, manN (LMOSLCC2479_0097), LMOSLCC2479_0789.
- D-Fructose <=> D-Fructose 1-phosphate. Protein N(pi)-phospho-L-histidine + D-Fructose <=> Protein histidine + D-Fructose 1-phosphate (R03232, EC 2.7.1.202). Catalysed by fructose PTS system EIIA component: LMOSLCC2479_0357, LMOSLCC2479_0400, LMOSLCC2479_0427, LMOSLCC2479_0638, LMOSLCC2479_2202; fructose PTS system EIIB component: LMOSLCC2479_0401, LMOSLCC2479_0428, LMOSLCC2479_2201; fructose PTS system EIIBC or EIIC component: LMOSLCC2479_0358, LMOSLCC2479_0402, LMOSLCC2479_0429, LMOSLCC2479_2200, fruA (LMOSLCC2479_2395), LMOSLCC2479_2811.
- alpha-D-Glucose <=> beta-D-Glucose (R01602, EC 5.1.3.3). Catalysed by aldose 1-epimerase: mro.
- beta-D-Glucose <=> beta-D-Glucose 6-phosphate. ATP + beta-D-Glucose <=> ADP + beta-D-Glucose 6-phosphate (R01600, EC 2.7.1.2). Catalysed by glucokinase: glcK.
- alpha-D-Glucose <=> Dextrin. Dextrin + H2O <=> D-Glucose + Dextrin (R01791, EC 3.2.1.10). Catalysed by oligo-1,6-glucosidase: malL-1 (LMOSLCC2479_0184).
- alpha-D-Glucose 6-phosphate <=> alpha-D-Glucose. Protein N(pi)-phospho-L-histidine + D-Glucose <=> Protein histidine + alpha-D-Glucose 6-phosphate (R02738, EC 2.7.1.199). Catalysed by sugar PTS system EIIA component: LMOSLCC2479_1030.
- CMP <=> Cytidine. CMP + H2O <=> Cytidine + Orthophosphate (R00511, EC 3.1.3.5). Catalysed by 5'-nucleotidase: LMOSLCC2479_0129.
- Cytidine <=> Uridine. Cytidine + H2O <=> Uridine + Ammonia (R01878, EC 3.5.4.5). Catalysed by cytidine deaminase: cdd (LMOSLCC2479_1524).
- Uracil <=> Pseudouridine 5'-phosphate. Uracil + D-Ribose 5-phosphate <=> Pseudouridine 5'-phosphate + H2O (R01055, EC 4.2.1.70). Catalysed by pseudouridylate synthase: LMOSLCC2479_2400.
- Cytidine <=> Cytosine. Cytidine + Orthophosphate <=> Cytosine + alpha-D-Ribose 1-phosphate (R02296, EC 2.4.2.2). Catalysed by pyrimidine-nucleoside phosphorylase: pyn.
- CMP <=> Cytidine. ATP + Cytidine <=> ADP + CMP (R00513, EC 2.7.1.48). Catalysed by uridine kinase: udk (LMOSLCC2479_1558).
- CMP <=> Cytidine. UTP + Cytidine <=> UDP + CMP (R00516). Catalysed by uridine kinase: udk.
- CMP <=> Cytidine. GTP + Cytidine <=> GDP + CMP (R00517, EC 2.7.1.48). Catalysed by uridine kinase: udk.
- CMP <=> Cytidine. dATP + Cytidine <=> dADP + CMP (R01548). Catalysed by uridine kinase: udk.
- CMP <=> Cytidine. dGTP + Cytidine <=> dGDP + CMP (R02091). Catalysed by uridine kinase: udk.
- CMP <=> Cytidine. dCTP + Cytidine <=> dCDP + CMP (R02371). Catalysed by uridine kinase: udk.
- CMP <=> Cytidine. dUTP + Cytidine <=> dUDP + CMP (R02372). Catalysed by uridine kinase: udk.
- CDP <=> CMP. ATP + CMP <=> ADP + CDP (R00512, EC 2.7.4.25). Catalysed by CMP/dCMP kinase: cmk (LMOSLCC2479_2003).
- dUDP <=> dUMP. ATP + dUMP <=> ADP + dUDP (R02098, EC 2.7.4.9). Catalysed by dTMP kinase: tmk.
- dUMP <=> dCMP. dCMP + H2O <=> dUMP + Ammonia (R01663, EC 3.5.4.12). Catalysed by dCMP deaminase: comEB (LMOSLCC2479_1544).
- dUTP <=> UTP. UTP + Formate <=> dUTP + CO2 + H2O (R11635, EC 1.1.98.6). Catalysed by ribonucleoside-triphosphate reductase (formate): nrdD.
- CTP <=> dCTP. CTP + Formate <=> dCTP + CO2 + H2O (R11636, EC 1.1.98.6). Catalysed by ribonucleoside-triphosphate reductase (formate): nrdD.
- D-Lysine <=> 6-Amino-2-oxohexanoate. D-Lysine + 2-Oxo acid <=> 6-Amino-2-oxohexanoate + D-Amino acid (R02851, EC 2.6.1.21). Catalysed by D-alanine transaminase: dat.
- L-Serine <=> Dehydroalanine. L-Serine <=> Dehydroalanine + H2O (R00590, EC 4.3.1.17). Catalysed by L-serine dehydratase: sdhA, sdhB.
- L-Serine <=> 5,10-Methylenetetrahydromethanopterin. L-Serine + 5,6,7,8-Tetrahydromethanopterin <=> 5,10-Methylenetetrahydromethanopterin + Glycine + H2O (R09099, EC 2.1.2.1). Catalysed by glycine hydroxymethyltransferase: glyA.
- Chitin <=> N-Acetyl-D-glucosamine. Chitin + H2O <=> N-Acetyl-D-glucosamine + Chitin (R01206, EC 3.2.1.14). Catalysed by chitinase: chiA (LMOSLCC2479_0104), LMOSLCC2479_1946.
- Chitin <=> Chitobiose. Chitin + H2O <=> Chitobiose + Chitin (R02334, EC 3.2.1.14). Catalysed by chitinase: chiA, LMOSLCC2479_1946.
- Uroporphyrinogen I <=> Coproporphyrinogen I. Uroporphyrinogen I <=> Coproporphyrinogen I + 4 CO2 (R04972, EC 4.1.1.37). Catalysed by uroporphyrinogen decarboxylase: hemE.
- Heme <=> Heme O. Heme + H2O + trans,trans-Farnesyl diphosphate <=> Heme O + Diphosphate (R07411, EC 2.5.1.141). Catalysed by heme o synthase: ctaB (LMOSLCC2479_2120).
- Heme O <=> Heme A. Heme O + H2O + 2 Acceptor <=> Heme A + 2 Reduced acceptor (R07412, EC 1.17.99.9). Catalysed by heme a synthase: ctaA (LMOSLCC2479_2121).
- Hydroxyproline <=> L-1-Pyrroline-3-hydroxy-5-carboxylate. Hydroxyproline + NAD+ <=> L-1-Pyrroline-3-hydroxy-5-carboxylate + NADH + H+ (R03291, EC 1.5.1.2). Catalysed by pyrroline-5-carboxylate reductase: proC, proG.
- Hydroxyproline <=> L-1-Pyrroline-3-hydroxy-5-carboxylate. Hydroxyproline + NADP+ <=> L-1-Pyrroline-3-hydroxy-5-carboxylate + NADPH + H+ (R03293, EC 1.5.1.2). Catalysed by pyrroline-5-carboxylate reductase: proC, proG.
- alpha-D-Ribose 1-phosphate <=> D-Ribose 5-phosphate (R01057, EC 5.4.2.2, 5.4.2.7). Catalysed by phosphoglucomutase: LMOSLCC2479_2536; phosphopentomutase: deoB (LMOSLCC2479_2017).
- UMP <=> Uridine. UMP + H2O <=> Uridine + Orthophosphate (R00963, EC 3.1.3.5). Catalysed by 5'-nucleotidase: LMOSLCC2479_0129.
- UMP <=> Uracil. UMP + Diphosphate <=> Uracil + 5-Phospho-alpha-D-ribose 1-diphosphate (R00966, EC 2.4.2.9). Catalysed by uracil phosphoribosyltransferase: upp (LMOSLCC2479_2601); pyrimidine operon attenuation protein / uracil phosphoribosyltransferase: pyrR (LMOSLCC2479_1904).
- UMP <=> Uridine. UTP + Uridine <=> UDP + UMP (R00967). Catalysed by uridine kinase: udk.
- UMP <=> Uridine. GTP + Uridine <=> GDP + UMP (R00968, EC 2.7.1.48). Catalysed by uridine kinase: udk.
- UMP <=> Uridine. ITP + Uridine <=> IDP + UMP (R00970). Catalysed by uridine kinase: udk.
- UMP <=> Uridine. dGTP + Uridine <=> dGDP + UMP (R01880). Catalysed by uridine kinase: udk.
- UMP <=> Uridine. dTTP + Uridine <=> dTDP + UMP (R02097). Catalysed by uridine kinase: udk.
- UMP <=> Uridine. dCTP + Uridine <=> dCDP + UMP (R02327). Catalysed by uridine kinase: udk.
- UMP <=> Uridine. dUTP + Uridine <=> dUDP + UMP (R02332). Catalysed by uridine kinase: udk.
- Thiamin diphosphate <=> Thiamin monophosphate. Thiamin diphosphate + H2O <=> Thiamin monophosphate + Orthophosphate (R00615, EC 3.6.1.-). Catalysed by ribosome biogenesis GTPase / thiamine phosphate phosphatase: LMOSLCC2479_1392, LMOSLCC2479_1883.
- Thiamin diphosphate <=> Thiamin triphosphate. Thiamin diphosphate + ADP <=> Thiamin triphosphate + AMP (R11319, EC 2.7.4.3). Catalysed by adenylate kinase: adk.
- 1-Phosphatidyl-D-myo-inositol <=> Inositol 1-phosphate. 1-Phosphatidyl-D-myo-inositol + H2O <=> Inositol 1-phosphate + 1,2-Diacyl-sn-glycerol (R03332, EC 3.1.4.3, 4.6.1.13). Catalysed by phospholipase C: plcB (LMOSLCC2479_0205); 1-phosphatidylinositol phosphodiesterase: plcA (LMOSLCC2479_0201).
- Inositol 1-phosphate <=> myo-Inositol. Inositol 1-phosphate + H2O <=> myo-Inositol + Orthophosphate (R01185, EC 3.1.3.25). Catalysed by myo-inositol-1(or 4)-monophosphatase: LMOSLCC2479_1079.
- 3D-3,5/4-Trihydroxycyclohexane-1,2-dione <=> 5-Deoxy-D-glucuronate. 3D-3,5/4-Trihydroxycyclohexane-1,2-dione + H2O <=> 5-Deoxy-D-glucuronate (R08603, EC 3.7.1.22). Catalysed by 3D-(3,5/4)-trihydroxycyclohexane-1,2-dione acylhydrolase (decyclizing): iolD (LMOSLCC2479_0388).
- 5-Deoxy-D-glucuronate <=> 2-Deoxy-5-keto-D-gluconic acid (R08503, EC 5.3.1.30). Catalysed by 5-deoxy-glucuronate isomerase: iolB (LMOSLCC2479_0386).
- Links Menaquinol and Menaquinone. 2 Menaquinol + Oxygen + n H+ <=> 2 Menaquinone + 2 H2O + n H+ (R09492, EC 7.1.1.5). Catalysed by cytochrome aa3-600 menaquinol oxidase subunit II: qoxA (LMOSLCC2479_0013); cytochrome aa3-600 menaquinol oxidase subunit I: qoxB (LMOSLCC2479_0014); cytochrome aa3-600 menaquinol oxidase subunit III: qoxC (LMOSLCC2479_0015); cytochrome aa3-600 menaquinol oxidase subunit IV: qoxD (LMOSLCC2479_0016).
- Menaquinone <=> Menaquinol. Menaquinone + H+ + NADH <=> Menaquinol + NAD+ (R02964, EC 1.6.5.2). Catalysed by NAD(P)H dehydrogenase (quinone): LMOSLCC2479_1853; NAD(P)H dehydrogenase (quinone): LMOSLCC2479_0440.
- 2-Polyprenyl-6-methoxy-1,4-benzoquinone <=> 2-Polyprenyl-3-methyl-6-methoxy-1,4-benzoquinone. 2-Polyprenyl-6-methoxy-1,4-benzoquinone + S-Adenosyl-L-methionine <=> 2-Polyprenyl-3-methyl-6-methoxy-1,4-benzoquinone + S-Adenosyl-L-homocysteine (R08774). Catalysed by demethylmenaquinone methyltransferase / 2-methoxy-6-polyprenyl-1,4-benzoquinol methylase: menH.
- Links Ubiquinol and Ubiquinone. 2 Ubiquinol + Oxygen + 4 H+ <=> 2 Ubiquinone + 2 H2O + 4 H+ (R11325, EC 7.1.1.7). Catalysed by cytochrome bd ubiquinol oxidase subunit I: cydA (LMOSLCC2479_2796); cytochrome bd ubiquinol oxidase subunit II: cydB (LMOSLCC2479_2795).
- meso-2,6-Diaminoheptanedioate <=> UDP-N-acetylmuramoyl-L-alanyl-gamma-D-glutamyl-meso-2,6-diaminopimelate. ATP + UDP-N-acetylmuramoyl-L-alanyl-D-glutamate + meso-2,6-Diaminoheptanedioate <=> ADP + Orthophosphate + UDP-N-acetylmuramoyl-L-alanyl-gamma-D-glutamyl-meso-2,6-diaminopimelate (R02788, EC 6.3.2.13). Catalysed by UDP-N-acetylmuramoyl-L-alanyl-D-glutamate--2,6-diaminopimelate ligase: murE (LMOSLCC2479_2102).
- UDP-N-acetylmuramoyl-L-alanyl-gamma-D-glutamyl-meso-2,6-diaminopimelate <=> UDP-N-acetylmuramoyl-L-alanyl-D-glutamyl-6-carboxy-L-lysyl-D-alanyl-D-alanine. ATP + UDP-N-acetylmuramoyl-L-alanyl-gamma-D-glutamyl-meso-2,6-diaminopimelate + D-Alanyl-D-alanine <=> ADP + Orthophosphate + UDP-N-acetylmuramoyl-L-alanyl-D-glutamyl-6-carboxy-L-lysyl-D-alanyl-D-alanine (R04617, EC 6.3.2.10). Catalysed by UDP-N-acetylmuramoyl-tripeptide--D-alanyl-D-alanine ligase: murF (LMOSLCC2479_0865).
- UDP-N-acetylmuramoyl-L-alanyl-D-glutamyl-6-carboxy-L-lysyl-D-alanyl-D-alanine <=> Undecaprenyl-diphospho-N-acetylmuramoyl-L-alanyl-D-glutamyl-meso-2,6-diaminopimeloyl-D-alanyl-D-alanine. UDP-N-acetylmuramoyl-L-alanyl-D-glutamyl-6-carboxy-L-lysyl-D-alanyl-D-alanine + di-trans,poly-cis-Undecaprenyl phosphate <=> UMP + Undecaprenyl-diphospho-N-acetylmuramoyl-L-alanyl-D-glutamyl-meso-2,6-diaminopimeloyl-D-alanyl-D-alanine (R05630, EC 2.7.8.13). Catalysed by phospho-N-acetylmuramoyl-pentapeptide-transferase: mraY (LMOSLCC2479_2101).
- Undecaprenyl-diphospho-N-acetylmuramoyl-L-alanyl-D-glutamyl-meso-2,6-diaminopimeloyl-D-alanyl-D-alanine <=> Undecaprenyl-diphospho-N-acetylmuramoyl-(N-acetylglucosamine)-L-alanyl-D-glutamyl-meso-2,6-diaminopimeloyl-D-alanyl-D-alanine. Undecaprenyl-diphospho-N-acetylmuramoyl-L-alanyl-D-glutamyl-meso-2,6-diaminopimeloyl-D-alanyl-D-alanine + UDP-N-acetyl-alpha-D-glucosamine <=> Undecaprenyl-diphospho-N-acetylmuramoyl-(N-acetylglucosamine)-L-alanyl-D-glutamyl-meso-2,6-diaminopimeloyl-D-alanyl-D-alanine + UDP (R05032, EC 2.4.1.227). Catalysed by UDP-N-acetylglucosamine--N-acetylmuramyl-(pentapeptide) pyrophosphoryl-undecaprenol N-acetylglucosamine transferase: murG (LMOSLCC2479_2099).
- Sucrose <=> D-Glucose + D-Fructose. Sucrose + H2O <=> D-Fructose + D-Glucose (R00801, EC 3.2.1.10, 3.2.1.20). Catalysed by oligo-1,6-glucosidase: malL-1; alpha-glucosidase: LMOSLCC2479_0183.
- alpha,alpha'-Trehalose 6-phosphate <=> D-Glucose. H2O + alpha,alpha'-Trehalose 6-phosphate <=> D-Glucose + D-Glucose 6-phosphate (R00837, EC 3.2.1.93). Catalysed by trehalose-6-phosphate hydrolase: treC-1 (LMOSLCC2479_0871), treC-2 (LMOSLCC2479_1314).
- Cellobiose <=> D-Glucose. Cellobiose + H2O <=> 2 D-Glucose (R00306, EC 3.2.1.21). Catalysed by beta-glucosidase: bglX-1, bglX-2; beta-glucosidase: LMOSLCC2479_0372.
- Cellodextrin <=> Cellobiose. Cellodextrin + (n-2) H2O <=> (n-2) D-Glucose + Cellobiose (R02887, EC 3.2.1.21). Catalysed by beta-glucosidase: bglX-1, bglX-2; beta-glucosidase: LMOSLCC2479_0372.
- beta-D-Glucoside <=> D-Glucose. beta-D-Glucoside + H2O <=> D-Glucose + ROH (R03527, EC 3.2.1.21). Catalysed by beta-glucosidase: bglX-1, bglX-2; beta-glucosidase: LMOSLCC2479_0372.
- L-Xylulose <=> L-Xylulose 1-phosphate. ATP + L-Xylulose <=> ADP + L-Xylulose 1-phosphate (R01902, EC 2.7.1.5). Catalysed by rhamnulokinase: rhaB (LMOSLCC2479_2927).
- L-Xylulose 1-phosphate <=> Glycolaldehyde. L-Xylulose 1-phosphate <=> Glycerone phosphate + Glycolaldehyde (R01785, EC 4.1.2.19). Catalysed by rhamnulose-1-phosphate aldolase: rhaD (LMOSLCC2479_2925).
- O-Succinyl-L-homoserine <=> 2-Oxobutanoate. O-Succinyl-L-homoserine + H2O <=> 2-Oxobutanoate + Succinate + Ammonia (R00999, EC 2.5.1.48). Catalysed by cystathionine gamma-synthase: metC-2.
- O-Succinyl-L-homoserine <=> L-Homocysteine. O-Succinyl-L-homoserine + Hydrogen sulfide <=> L-Homocysteine + Succinate (R01288, EC 2.5.1.48). Catalysed by cystathionine gamma-synthase: metC-2.
- (Indol-3-yl)acetamide <=> Indole-3-acetate. (Indol-3-yl)acetamide + H2O <=> Indole-3-acetate + Ammonia (R03096, EC 3.5.1.4). Catalysed by amidase: LMOSLCC2479_0857, LMOSLCC2479_2669.
- 3-Hydroxyanthranilate <=> Cinnavalininate. 2 3-Hydroxyanthranilate + 4 Oxygen <=> Cinnavalininate + 2 Superoxide + 2 Hydrogen peroxide + 2 H+ (R02670, EC 1.11.1.6). Catalysed by catalase: kat (LMOSLCC2479_2863).
- Nicotinate D-ribonucleotide <=> Nicotinate. Nicotinate D-ribonucleotide + Diphosphate + ADP + Orthophosphate <=> Nicotinate + 5-Phospho-alpha-D-ribose 1-diphosphate + ATP + H2O + H+ (R01724, EC 6.3.4.21). Catalysed by nicotinate phosphoribosyltransferase: pncB (LMOSLCC2479_1106).
- Nicotinate <=> Nicotinamide. Nicotinamide + H2O <=> Nicotinate + Ammonia (R01268, EC 3.5.1.19). Catalysed by nicotinamidase/pyrazinamidase: pncA (LMOSLCC2479_2635).
- Nicotinate D-ribonucleotide <=> Nicotinate D-ribonucleoside. Nicotinate D-ribonucleotide + H2O <=> Nicotinate D-ribonucleoside + Orthophosphate (R03346, EC 3.1.3.5). Catalysed by 5'-nucleotidase: LMOSLCC2479_0129.
- Nicotinate D-ribonucleoside <=> Nicotinate. Nicotinate D-ribonucleoside + Orthophosphate <=> Nicotinate + alpha-D-Ribose 1-phosphate + H+ (R02295, EC 2.4.2.1). Catalysed by purine-nucleoside phosphorylase: punA; purine-nucleoside phosphorylase: deoD.
- NAD+ <=> NADP+. ATP + NAD+ <=> ADP + NADP+ (R00104, EC 2.7.1.23). Catalysed by NAD+ kinase: ppnK (LMOSLCC2479_0980), LMOSLCC2479_1649.
- NAD+ <=> Nicotinamide. NAD+ + Histone N6-acetyl-L-lysine + H2O <=> Nicotinamide + Histone-L-lysine + O-Acetyl-ADP-ribose + H+ (R10633, EC 2.3.1.286). Catalysed by NAD-dependent protein deacetylase/lipoamidase: LMOSLCC2479_2817.
- NAD+ <=> Nicotinamide. NAD+ + Protein N6-acetyl-L-lysine + H2O <=> Nicotinamide + Protein lysine + O-Acetyl-ADP-ribose + H+ (R10634, EC 2.3.1.286). Catalysed by NAD-dependent protein deacetylase/lipoamidase: LMOSLCC2479_2817.
- dGDP <=> dGTP. dGTP + Pyruvate <=> dGDP + Phosphoenolpyruvate (R01858, EC 2.7.1.40). Catalysed by pyruvate kinase: pyk.
- dGDP <=> dGMP. ATP + dGMP <=> ADP + dGDP (R02090, EC 2.7.4.8). Catalysed by guanylate kinase: gmk.
- dCDP <=> dCMP. ATP + dCMP <=> ADP + dCDP (R01665, EC 2.7.4.25). Catalysed by CMP/dCMP kinase: cmk.
- Links Enzyme N6-(lipoyl)lysine + 4-Methyl-2-oxopentanoate and [Dihydrolipoyllysine-residue (2-methylpropanoyl)transferase] S-(3-methylbutanoyl)dihydrolipoyllysine. 4-Methyl-2-oxopentanoate + Enzyme N6-(lipoyl)lysine <=> [Dihydrolipoyllysine-residue (2-methylpropanoyl)transferase] S-(3-methylbutanoyl)dihydrolipoyllysine + CO2 (R01702, EC 1.2.4.4). Catalysed by 2-oxoisovalerate dehydrogenase E1 component subunit alpha: bfmBAA; 2-oxoisovalerate dehydrogenase E1 component subunit beta: bfmBAB.
- L-Alanine <=> Pyruvate. L-Alanine + NAD+ + H2O <=> Pyruvate + Ammonia + NADH + H+ (R00396, EC 1.4.1.1). Catalysed by alanine dehydrogenase: ald (LMOSLCC2479_1641).
- L-Alanine <=> D-Alanine (R00401, EC 5.1.1.1). Catalysed by alanine racemase: alr (LMOSLCC2479_0896).
- 2,3-Dihydroxytoluene <=> 2-Hydroxy-6-keto-2,4-heptadienoate. 2,3-Dihydroxytoluene + Oxygen <=> 2-Hydroxy-6-keto-2,4-heptadienoate (R04089, EC 1.13.11.2). Catalysed by catechol 2,3-dioxygenase: LMOSLCC2479_0654.
- Formate <=> CO2. Formate + NAD+ <=> H+ + CO2 + NADH (R00519, EC 1.17.1.9). Catalysed by formate dehydrogenase major subunit: fdhF (LMOSLCC2479_2651).
- L-Citrulline <=> L-Arginine. L-Arginine + H2O <=> L-Citrulline + Ammonia (R00552, EC 3.5.3.6). Catalysed by arginine deiminase: arcA (LMOSLCC2479_0043).
- 4-Guanidinobutanamide <=> 4-Guanidinobutanoate. 4-Guanidinobutanamide + H2O <=> 4-Guanidinobutanoate + Ammonia (R03180, EC 3.5.1.4). Catalysed by amidase: LMOSLCC2479_0857, LMOSLCC2479_2669.
- D-Arginine <=> 5-Guanidino-2-oxopentanoate. D-Arginine + 2-Oxo acid <=> 5-Guanidino-2-oxopentanoate + D-Amino acid (R02924, EC 2.6.1.21). Catalysed by D-alanine transaminase: dat.
- Indole <=> L-Tryptophan. L-Serine + Indole <=> L-Tryptophan + H2O (R00674, EC 4.2.1.20). Catalysed by tryptophan synthase alpha chain: trpA; tryptophan synthase beta chain: trpB.
- Pyridoxamine phosphate <=> Pyridoxamine. ATP + Pyridoxamine <=> ADP + Pyridoxamine phosphate (R02493, EC 2.7.1.35). Catalysed by pyridoxine kinase: thiD-2.
- D-Gluconic acid <=> 6-Phospho-D-gluconate. ATP + D-Gluconic acid <=> ADP + 6-Phospho-D-gluconate (R01737, EC 2.7.1.12). Catalysed by gluconokinase: gntK (LMOSLCC2479_2790).
- O-Phospho-L-serine <=> L-Cysteine. O-Phospho-L-serine + Hydrogen sulfide <=> L-Cysteine + Orthophosphate (R07274, EC 2.5.1.47). Catalysed by cysteine synthase: cysK.
- Thiamine <=> 5-(2-Hydroxyethyl)-4-methylthiazole + 4-Amino-5-hydroxymethyl-2-methylpyrimidine. Thiamine + H2O <=> 4-Amino-5-hydroxymethyl-2-methylpyrimidine + 5-(2-Hydroxyethyl)-4-methylthiazole + H+ (R02133, EC 3.5.99.2). Catalysed by thiaminase (transcriptional activator TenA): LMOSLCC2479_0316.
- 4-Amino-5-aminomethyl-2-methylpyrimidine <=> 4-Amino-5-hydroxymethyl-2-methylpyrimidine. 4-Amino-5-aminomethyl-2-methylpyrimidine + H2O <=> 4-Amino-5-hydroxymethyl-2-methylpyrimidine + Ammonia (R09993, EC 3.5.99.2). Catalysed by thiaminase (transcriptional activator TenA): LMOSLCC2479_0316.
- Thymine <=> Thymidine. Thymidine + Orthophosphate <=> Thymine + 2-Deoxy-D-ribose 1-phosphate (R01570, EC 2.4.2.2). Catalysed by pyrimidine-nucleoside phosphorylase: pyn.
- Thymidine <=> dTMP. ATP + Thymidine <=> ADP + dTMP (R01567, EC 2.7.1.21). Catalysed by thymidine kinase: tdk (LMOSLCC2479_2607).
- Thymidine <=> dTMP. dTMP + H2O <=> Thymidine + Orthophosphate (R01569, EC 3.1.3.5). Catalysed by 5'-nucleotidase: LMOSLCC2479_0129.
- Biotin <=> Biotinyl-5'-AMP. ATP + Biotin <=> Diphosphate + Biotinyl-5'-AMP (R01074, EC 6.3.4.15). Catalysed by BirA family transcriptional regulator, biotin operon repressor / biotin---[acetyl-CoA-carboxylase] ligase: birA (LMOSLCC2479_1967).
- Biotinyl-5'-AMP <=> Holo-[carboxylase]. Biotinyl-5'-AMP + Apo-[carboxylase] <=> AMP + Holo-[carboxylase] (R05145, EC 6.3.4.15). Catalysed by BirA family transcriptional regulator, biotin operon repressor / biotin---[acetyl-CoA-carboxylase] ligase: birA.
- Allantoate <=> (S)-Ureidoglycine. Allantoate + H2O <=> (S)-Ureidoglycine + Ammonia + CO2 (R02423, EC 3.5.3.9). Catalysed by allantoate deiminase: argE.
- HCO3- <=> CO2. HCO3- + H+ <=> CO2 + H2O (R10092, EC 4.2.1.1). Catalysed by carbonic anhydrase: cah (LMOSLCC2479_0819).
- Starch <=> Dextrin. Starch <=> Dextrin + Maltose (R02112, EC 3.2.1.133). Catalysed by cyclomaltodextrinase / maltogenic alpha-amylase / neopullulanase: LMOSLCC2479_2191.
- Cyclomaltodextrin <=> Maltodextrin. Cyclomaltodextrin + H2O <=> Maltodextrin (R03122, EC 3.2.1.54). Catalysed by cyclomaltodextrinase / maltogenic alpha-amylase / neopullulanase: LMOSLCC2479_2191.
- Maltodextrin <=> Maltose. Maltodextrin + H2O <=> Maltose (R11262, EC 3.2.1.133). Catalysed by cyclomaltodextrinase / maltogenic alpha-amylase / neopullulanase: LMOSLCC2479_2191.
- Maltose <=> D-Glucose. Maltose + H2O <=> 2 D-Glucose (R00028, EC 3.2.1.20). Catalysed by alpha-glucosidase: LMOSLCC2479_0183.
- Maltose <=> D-Glucose. Maltose + Orthophosphate <=> D-Glucose + beta-D-Glucose 1-phosphate (R01555, EC 2.4.1.8). Catalysed by maltose phosphorylase: LMOSLCC2479_2186.
- Tetrahydrobiopterin <=> 7,8-Dihydrobiopterin. Tetrahydrobiopterin + NADP+ <=> 7,8-Dihydrobiopterin + NADPH + H+ (R11765, EC 1.5.1.3). Catalysed by dihydrofolate reductase: folA.
- Naringenin <=> Naringenin 7-O-beta-D-glucoside. Naringenin 7-O-beta-D-glucoside + H2O <=> Naringenin + beta-D-Glucose (R13081, EC 3.2.1.21). Catalysed by beta-glucosidase: bglX-1, bglX-2; beta-glucosidase: LMOSLCC2479_0372.
- (S)-4-Hydroxymandelonitrile <=> Dhurrin. Dhurrin + H2O <=> (S)-4-Hydroxymandelonitrile + beta-D-Glucose (R10035, EC 3.2.1.21). Catalysed by beta-glucosidase: bglX-1, bglX-2; beta-glucosidase: LMOSLCC2479_0372.
- Reduced FMN <=> FMN. Reduced FMN + NADP+ <=> FMN + NADPH + H+ (R05706, EC 1.5.1.38, 1.5.1.39). Catalysed by FMN reductase: LMOSLCC2479_2411; FMN reductase (NADPH): LMOSLCC2479_0296, nrfA (LMOSLCC2479_0948); FMN reductase [NAD(P)H]: LMOSLCC2479_2176.
- Molybdoenzyme molybdenum cofactor <=> Guanylyl molybdenum cofactor. Molybdoenzyme molybdenum cofactor + GTP <=> Guanylyl molybdenum cofactor + Diphosphate (R11581, EC 2.7.7.77). Catalysed by molybdenum cofactor guanylyltransferase: mobA (LMOSLCC2479_1051).
- Propanoate <=> Propanoyl-CoA. ATP + Propanoate + CoA <=> AMP + Diphosphate + Propanoyl-CoA (R00925, EC 6.2.1.1). Catalysed by acetyl-CoA synthetase: acsA.
- Propanoate <=> Propanoyl-CoA. Acetyl-CoA + Propanoate <=> Acetate + Propanoyl-CoA (R00928, EC 2.8.3.1). Catalysed by propionate CoA-transferase: pct.
- Propanoate <=> Propanoyl phosphate. ATP + Propanoate <=> ADP + Propanoyl phosphate (R01353, EC 2.7.2.1). Catalysed by acetate kinase: ackA-1, ackA-2.
- D-Tagatose 6-phosphate <=> D-Tagatose 1,6-bisphosphate. D-Tagatose 6-phosphate + ATP <=> D-Tagatose 1,6-bisphosphate + ADP (R03236, EC 2.7.1.11). Catalysed by 6-phosphofructokinase 1: pfk.
- D-Tagatose 1,6-bisphosphate <=> D-Glyceraldehyde 3-phosphate. D-Tagatose 1,6-bisphosphate <=> Glycerone phosphate + D-Glyceraldehyde 3-phosphate (R01069, EC 4.1.2.40). Catalysed by tagatose 1,6-diphosphate aldolase: lacD (LMOSLCC2479_0546).
